Model Exported from COBRA Toolbox (emilpaulitz/PCM): ABA precursors
Organism: an organism or community that the file does not name
5 reactions and 3 genes.

1. violaxanthin-neoxanthin isomerase (epoxide-opening), EC 5.3.99.9
   Violaxanthin <-> neoxanthin  (chloroplast)
   Rhea 10128, 10129; KEGG R06948; MetaNetX MNXR145778

2. rxn04758, EC 1.14.15.24
   neoxanthin <-> 9'-cis-Neoxanthin  (chloroplast)
   Genes: ATShahdara_4G32620 or ATShahdara_5G51410
   KEGG R06949; MetaNetX MNXR110672

3. 9'-cis-Neoxanthin:9-cis-epoxycarotenoid dioxygenase, EC 1.13.11.51
   O2, oxygen + 9'-cis-Neoxanthin <-> Xanthoxin + C25-Allenic-apo-aldehyde  (chloroplast)
   Genes: ATShahdara_3G19090
   Rhea 19677, 19678; KEGG R06952; MetaNetX MNXR110675

4. Xanthoxin transporter, precursor for ABA production
   Xanthoxin [chloroplast] -> Xanthoxin [cytosol]
   Note: 10.1073/pnas.2502160122

Boundary reactions, chloroplast, leaves the system: C25-Allenic-apo-aldehyde.